Path2Models BMID000000142069: Taurine and hypotaurine metabolism
Organism: Mycobacterium indicus pranii MTCC 9506
8 reactions and 10 genes.
The model assigns no subsystems; reactions are grouped by the KEGG pathway of their KEGG reaction, so a group may be only a fragment of its pathway. Arrows are two-way because the pipeline did not curate directions.

1. L-Alanine:NAD+ oxidoreductase (deaminating) (MNXR621_i), EC 1.4.1.1
   H2O + L-alanine zwitterion + NAD(+) <-> H(+) + NADH(2-) + NH4(+) + pyruvate  (intracellular)
   Genes: MIP_05268 or MIP_07145

2. L-glutamate:NAD+ oxidoreductase (deaminating) (MNXR32818_i), EC 1.4.1.2, 1.4.1.3, 1.4.1.4
   H2O + NAD(+) + L-glutamate <-> H(+) + NADH(2-) + NH4(+) + 2-oxoglutarate  (intracellular)
   Genes: MIP_02479 or MIP_00459 or MIP_00460

3. Taurine, 2-oxoglutarate:O2 oxidoreductase (sulfite-forming) (MNXR4987_i), EC 1.14.11.17
   CO(2) + ammonioacetaldehyde + succinate(2-) + HSO(3)(-) <-> 2-oxoglutarate + taurine + dioxygen  (intracellular)
   Genes: MIP_06362

4. 3-Sulfo-L-alanine carboxy-lyase (taurine-forming) (MNXR3211_i), EC 4.1.1.-, 4.1.1.15, 4.1.1.29
   H(+) + L-cysteate(1-) <-> CO(2) + taurine  (intracellular)
   Genes: MIP_06405

5. 3-Sulfino-L-alanine carboxy-lyase (MNXR215_i), EC 4.1.1.15, 4.1.1.29
   H(+) + 3-sulfino-L-alanine <-> CO(2) + hypotaurine zwitterion  (intracellular)
   Genes: MIP_06405

6. (5-L-glutamyl)-peptide:taurine 5-glutamyltransferase (MNXR59275_i), EC 2.3.2.2
   taurine + (5-L-Glutamyl)-peptide <-> a peptide + 5-Glutamyl-taurine  (intracellular)
   Genes: MIP_01099

7. acetyl-CoA:phosphate acetyltransferase (MNXR4502_i), EC 2.3.1.8
   CoA + acetyl phosphate(2-) <-> acetyl-CoA(4-) + phosphate  (intracellular)
   Genes: MIP_07068

8. ATP:acetate phosphotransferase (MNXR390_i), EC 2.7.2.1, 2.7.2.15
   acetyl phosphate(2-) + ADP <-> acetate + ATP  (intracellular)
   Genes: MIP_07066

Genes: MIP_05268, MIP_07145, MIP_02479, MIP_00459, MIP_00460, MIP_06362, MIP_07068, MIP_06405, MIP_01099, MIP_07066